EMBL GEMs Atopobium vaginae PB189 T1 4: Pentose phosphate pathway
Organism: Atopobium vaginae PB189 T1 4
6 reactions and 7 genes.
The model file names no subsystems; reactions are grouped by the subsystem or pathway that their identifiers have in BiGG, VMH, KEGG or MetaCyc, so a group may be only a fragment of its pathway.

reaction | equation | compartment | EC | gene rule | PMID
Sedoheptulose 1,7-bisphosphate D-glyceraldehyde-3-phosphate-lyase | Sedoheptulose 1,7-bisphosphate <-> Dihydroxyacetone phosphate + D-Erythrose 4-phosphate | cytosol | 4.1.2.13 | WP_006303736.1 | -
Transaldolase | Glyceraldehyde 3-phosphate + Sedoheptulose 7-phosphate <-> D-Erythrose 4-phosphate + D-Fructose 6-phosphate | cytosol | 2.2.1.2 | WP_006304387.1 or WP_006304567.1 | -
Transketolase | D-Erythrose 4-phosphate + D-Xylulose 5-phosphate <-> D-Fructose 6-phosphate + Glyceraldehyde 3-phosphate | cytosol | 2.2.1.1 | WP_006303862.1 and WP_006304454.1 | -
Transketolase | Alpha-D-Ribose 5-phosphate + D-Xylulose 5-phosphate <-> Glyceraldehyde 3-phosphate + Sedoheptulose 7-phosphate | cytosol | 2.2.1.1 | WP_006303862.1 and WP_006304454.1 | -
Ribose-5-phosphate isomerase | Alpha-D-Ribose 5-phosphate <-> D-Ribulose 5-phosphate | cytosol | 5.3.1.6 | WP_006303820.1 | -
Ribulose 5-phosphate 3-epimerase | D-Ribulose 5-phosphate <-> D-Xylulose 5-phosphate | cytosol | 5.1.3.1 | WP_006303485.1 | -